SRR9274678.asm1 (Gibbons-Lab/2021_microbiome_course_data): Fatty Acid Metabolism
Organism: an organism or community that the file does not name
65 reactions and 12 genes.
The model file names no subsystems; reactions are grouped by the subsystem or pathway that their identifiers have in BiGG, VMH, KEGG or MetaCyc, so a group may be only a fragment of its pathway.

reaction | equation | compartment | EC | gene rule | PMID
ECOAH14: 3 hydroxyacyl CoA dehydratase  3 hydroxyheptanoyl CoA | H2O + Hep 2 enoyl CoA <=> 3 Hydroxyheptanoyl CoA | cytosol | - | k141_24_26 | -
HACD10i: 3 hydroxyacyl CoA dehydrogenase   3 oxoheptaryl CoA | 3 Hydroxyheptanoyl CoA + NAD+ => 3 oxoheptanoyl CoA + H+ + NADH | cytosol | - | k141_24_26 | -
ECOAH15: 3 hydroxyacyl CoA dehydratase  3 hydroxynonanoyl CoA | H2O + Nona 2 enoyl CoA <=> 3 Hydroxynonanoyl CoA | cytosol | - | k141_24_26 | -
HACD11i: 3 hydroxyacyl CoA dehydrogenase  3 oxononaryl CoA | 3 Hydroxynonanoyl CoA + NAD+ => 3 Oxononanoyl CoA + H+ + NADH | cytosol | - | k141_24_26 | -
ECOAH16: 3 hydroxyacyl CoA dehydratase  3 hydroxyphenyldecanoyl CoA | H2O + Phenyl deca 2 enoyl CoA <=> 3 Hydroxyphenyldecanoyl CoA | cytosol | - | k141_24_26 | -
HACD12i: 3 hydroxyacyl CoA dehydrogenase  3 oxophenydecanoyl CoA | 3 Hydroxyphenyldecanoyl CoA + NAD+ => 3 Oxophenyldecanoyl CoA + H+ + NADH | cytosol | - | k141_24_26 | -
ECOAH17: 3 hydroxyacyl CoA dehydratase  3 hydroxyphenylnonanoyl CoA | H2O + Phenyl nona 2 enoyl CoA <=> 3 Hydroxyphenylnonanoyl CoA | cytosol | - | k141_24_26 | -
HACD13i: 3 hydroxyacyl CoA dehydrogenase  3 oxophenynonanoyl CoA | 3 Hydroxyphenylnonanoyl CoA + NAD+ => 3 Oxophenylnonanoyl CoA + H+ + NADH | cytosol | - | k141_24_26 | -
ECOAH18: 3 hydroxyacyl CoA dehydratase  3 hydroxyphenyloctanoyl CoA | H2O + Phenyl octa 2 enoyl CoA <=> 3 Hydroxyphenyloctanoyl CoA | cytosol | - | k141_24_26 | -
HACD14i: 3 hydroxyacyl CoA dehydrogenase  3 oxophenyoctanoyl CoA | 3 Hydroxyphenyloctanoyl CoA + NAD+ => 3 Oxophenyloctanoyl CoA + H+ + NADH | cytosol | - | k141_24_26 | -
ECOAH19: 3 hydroxyacyl CoA dehydratase  3 hydroxyphenylheptanoyl CoA | H2O + Phenyl hepta 2 enoyl CoA <=> 3 Hydroxyphenylheptanoyl CoA | cytosol | - | k141_24_26 | -
HACD15i: 3 hydroxyacyl CoA dehydrogenase  3 oxophenyheptanoyl CoA | 3 Hydroxyphenylheptanoyl CoA + NAD+ => 3 Oxophenylheptanoyl CoA + H+ + NADH | cytosol | - | k141_24_26 | -
ECOAH20: 3 hydroxyacyl CoA dehydratase  3 hydroxyphenylhexanoyl CoA | H2O + Phenyl hexa 2 enoyl CoA <=> 3 Hydroxyphenylhexanoyl CoA | cytosol | - | k141_24_26 | -
HACD16i: 3 hydroxyacyl CoA dehydrogenase  3 oxophenyhexanoyl CoA | 3 Hydroxyphenylhexanoyl CoA + NAD+ => 3 Oxophenylhexanoyl CoA + H+ + NADH | cytosol | - | k141_24_26 | -
ECOAH21: 3 hydroxyacyl CoA dehydratase  3 hydroxyphenylpentanoyl CoA | H2O + Phenyl pent 2 enoyl CoA <=> 3 Hydroxyphenylpentanoyl CoA | cytosol | - | k141_24_26 | -
HACD17i: 3 hydroxyacyl CoA dehydrogenase  3 oxophenypentanoyl CoA | 3 Hydroxyphenylpentanoyl CoA + NAD+ => 3 Oxophenylpentanoyl CoA + H+ + NADH | cytosol | - | k141_24_26 | -
ECOAH22: 3 hydroxyacyl CoA dehydratase  3 hydroxyphenylbutyryl CoA | H2O + 4 Phenyl but 2 enoyl CoA <=> 3 Hydroxyphenylbutanoyl CoA | cytosol | - | k141_24_26 | -
HACD18i: 3 hydroxyacyl CoA dehydrogenase  3 oxophenybutyryl CoA | 3 Hydroxyphenylbutanoyl CoA + NAD+ => 3 Oxophenylbutanoyl CoA + H+ + NADH | cytosol | - | k141_24_26 | -
ECOAH23: 3 hydroxyacyl CoA dehydratase  3 hydroxy 6 acetylthiohexanoyl CoA | 6 acetylthiohex 2 enoyl CoA + H2O <=> 3 Hydroxy 6 acetylthiohexanoyl CoA | cytosol | - | k141_24_26 | -
HACD19i: 3 hydroxyacyl CoA dehydrogenase  3 oxo 6acetylthiohexanoyl CoA | 3 Hydroxy 6 acetylthiohexanoyl CoA + NAD+ => 3 Oxo 6 acetylthiohexanoyl CoA + H+ + NADH | cytosol | - | k141_24_26 | -
ECOAH27: 3 hydroxyacyl CoA dehydratase  3 hydroxy  7Z  tetradecenyl CoA | S 3 hydroxy 7Z tetradecenyl CoA <=> H2O + Trans cis tetradeca 2 7 dienoyl CoA | cytosol | - | k141_24_26 | -
ACOAD24f: Acyl CoA dehydrogenase  cis tetradec 7 enoyl CoA | FAD + Tetradecenoyl-CoA (n-C14:1CoA) <=> FADH2 + Trans cis tetradeca 2 7 dienoyl CoA | cytosol | - | - | -
ECOAH28: 3 hydroxyacyl CoA dehydratase  3 hydroxy  5Z  dodedecenyl CoA | S 3 hydroxy 5Z dodedecenyl CoA <=> Trans cis dodedeca 2 5 dienoyl CoA + H2O | cytosol | - | k141_24_26 | -
ACOAD25f: Acyl CoA dehydrogenase  cis dodedec 5 enoyl CoA  C121d5 | Cis dodedec 5 enoyl CoA + FAD + H+ <=> Trans cis dodedeca 2 5 dienoyl CoA + FADH2 | cytosol | - | - | -
ECOAH31: 3 hydroxyacyl CoA dehydratase  3 hydroxy  5Z  tetradecenyl CoA | 3-hydroxy-(5Z)-dodecenoyl-CoA <=> H2O + Trans cis tetradeca 2 5 dienoyl CoA | cytosol | - | k141_24_26 | -
ECOAH36: 3 hydroxyacyl CoA dehydratase  3 hydroxy  5Z 8Z  tetradec dienyl CoA | S 3 hydroxy 5Z 8Z tetradecedienyl CoA <=> H2O + Trans cis cis tetradec 2 5 8 trienoyl CoA | cytosol | - | k141_24_26 | -
ECOAH37: 3 hydroxyacyl CoA dehydratase  3 hydroxy  6Z  dodedecenyl CoA | S 3 hydroxy 6Z dodedecenyl CoA <=> Trans cis dodedec 2 6 dienoyl CoA + H2O | cytosol | - | k141_24_26 | -
ECOAH38: 3 hydroxyacyl CoA dehydratase  3 hydroxy  4Z  decenyl CoA | 3 Hydroxy 4Z decenoyl CoA <=> 2 trans 4 cis decadienoyl CoA + H2O | cytosol | - | k141_24_26 | -
24DECOAR: 2 4 dienoyl CoA reductase | 2 trans 4 cis decadienoyl CoA + H+ + NADPH => Trans-Dec-2-enoyl-CoA + NADP+ | cytosol | - | k141_25_11 | -
ACOAD34f: Acyl CoA dehydrogenase  4 cis decenoyl CoA | 4 cis decenoyl CoA + FAD + 2 H+ <=> 2 trans 4 cis decadienoyl CoA + FADH2 | cytosol | - | - | -
FACOAE1829Z12Z: Linoleoyl-CoA hydrolase (18:2(9Z,12Z)) | H2O + Linoleic coenzyme A => CoA + H+ + Linoleic acid (all cis C18:2) n-6 | cytosol | 3.1.2.2 | k141_63_125 | -
FACOAL141: Fatty acid  CoA ligase  tetradecenoate | ATP + CoA + Tetradecenoate (n-C14:1) => AMP + Diphosphate + Tetradecenoyl-CoA (n-C14:1CoA) | cytosol | 6.2.1.3 | k141_37_42 or k141_61_4 or k141_67_44 or k141_77_24 or k141_79_51 | -
HACD22i: 3 hydroxyacyl CoA dehydrogenase  3 oxo  7Z  tetradecenyl CoA | S 3 hydroxy 7Z tetradecenyl CoA + NAD+ => 3 oxo 7Z tetradecenyl CoA + H+ + NADH | cytosol | - | k141_24_26 | -
KAT22: Acetyl CoA C acyltransferase  cis dodedec 5 enoyl CoA  C121d5 | 3 oxo 7Z tetradecenyl CoA + CoA => Acetyl-CoA + Cis dodedec 5 enoyl CoA | cytosol | - | - | -
FAS80_L: Fatty acid synthase  n C80   lumped reaction | Acetyl-CoA + 8 H+ + 3 Malonyl CoA + 6 NADPH => 3 CO2 + 4 CoA + 2 H2O + 6 NADP+ + Octanoate (n-C8:0) | cytosol | 2.3.1.85 | k141_3_9 or (k141_3_9 and k141_54_55) | -
FAS100: Fatty acid synthase  n C100 | 3 H+ + Malonyl CoA + 2 NADPH + Octanoate (n-C8:0) => CO2 + CoA + Decanoate (n-C10:0) + H2O + 2 NADP+ | cytosol | 2.3.1.85 | k141_3_9 or (k141_3_9 and k141_54_55) | -
FAS120: Fatty acid synthase  n C120 | Decanoate (n-C10:0) + 3 H+ + Malonyl CoA + 2 NADPH => CO2 + CoA + Dodecanoate (n-C12:0) + H2O + 2 NADP+ | cytosol | 2.3.1.85 | k141_3_9 or (k141_3_9 and k141_54_55) | -
FAS140: Fatty acid synthase  n C140 | Dodecanoate (n-C12:0) + 3 H+ + Malonyl CoA + 2 NADPH => CO2 + CoA + H2O + 2 NADP+ + Tetradecanoate (n-C14:0) | cytosol | 2.3.1.85 | k141_3_9 or (k141_3_9 and k141_54_55) | -
FAO1: Fatty acid oxidation (tetradecanoate) | ATP + 7 CoA + 6 FAD + 6 H2O + 6 NAD+ + Tetradecanoate (n-C14:0) => 7 Acetyl-CoA + AMP + 6 FADH2 + 6 H+ + 6 NADH + Diphosphate | cytosol | - | k141_24_26 | -
FAS160: Fatty acid synthase  n C160 | 3 H+ + Malonyl CoA + 2 NADPH + Tetradecanoate (n-C14:0) => CO2 + CoA + H2O + Hexadecanoate (n-C16:0) + 2 NADP+ | cytosol | 2.3.1.85 | k141_3_9 or (k141_3_9 and k141_54_55) | -
FAO2: Fatty acid oxidation (n-C16:0) | ATP + 8 CoA + 7 FAD + 7 H2O + Hexadecanoate (n-C16:0) + 7 NAD+ => 8 Acetyl-CoA + AMP + 7 FADH2 + 7 H+ + 7 NADH + Diphosphate | cytosol | - | k141_24_26 | -
FAS180: Fatty acid synthase  n C180 | 3 H+ + Hexadecanoate (n-C16:0) + Malonyl CoA + 2 NADPH => CO2 + CoA + H2O + 2 NADP+ + Octadecanoate (n-C18:0) | cytosol | 2.3.1.85 | k141_3_9 or (k141_3_9 and k141_54_55) | -
FAO3: Fatty acid oxidation (octadecanoate) | ATP + 9 CoA + 8 FAD + 8 H2O + 8 NAD+ + Octadecanoate (n-C18:0) => 9 Acetyl-CoA + AMP + 8 FADH2 + 8 H+ + 8 NADH + Diphosphate | cytosol | - | k141_24_26 | -
FAS181: Fatty acid synthase  n C181 | 4 H+ + Hexadecanoate (n-C16:0) + Malonyl CoA + 3 NADPH + O2 => CO2 + CoA + 3 H2O + 3 NADP+ + Octadecenoate (n-C18:1) | cytosol | - | k141_3_9 and k141_54_55 | -
FAO10 | ATP + 9 CoA + 7 FAD + 8 H2O + 8 NAD+ + Octadecenoate (n-C18:1) => 9 Acetyl-CoA + AMP + 7 FADH2 + 8 H+ + 8 NADH + Diphosphate | cytosol | - | k141_24_26 | -
FAS161: Fatty acid synthase  n C161 | 4 H+ + Malonyl CoA + 3 NADPH + O2 + Tetradecanoate (n-C14:0) => CO2 + CoA + 3 H2O + Hexadecenoate (n-C16:1) + 3 NADP+ | cytosol | - | k141_3_9 and k141_54_55 | -
FAO11 | ATP + 8 CoA + 6 FAD + 7 H2O + Hexadecenoate (n-C16:1) + 7 NAD+ => 8 Acetyl-CoA + AMP + 6 FADH2 + 7 H+ + 7 NADH + Diphosphate | cytosol | - | k141_24_26 | -
HMR_0188: Long-Chain-Fatty-Acid Coenzyme A Ligase | ATP + CoA + Dodecanoate (n-C12:0) => AMP + Dodecanoyl-CoA (n-C12:0CoA) + Diphosphate | cytosol | - | k141_37_42 or k141_61_4 or k141_67_44 or k141_77_24 or k141_79_51 | -
HACD23i: 3 hydroxyacyl CoA dehydrogenase  3 oxo  5Z  dodedecenyl CoA | S 3 hydroxy 5Z dodedecenyl CoA + NAD+ => 3 oxo 5Z dodedecenyl CoA + H+ + NADH | cytosol | - | k141_24_26 | -
KAT23: Acetyl CoA C acyltransferase  cis dec 3 enoyl CoA  C101d3 | 3 oxo 5Z dodedecenyl CoA + CoA => Acetyl-CoA + 1-decanoyl-CoA | cytosol | - | - | -
23CTI1: Decenyl coa cis trans isomerization  cis dec 3 enoyl CoA | 1-decanoyl-CoA => Trans-Dec-2-enoyl-CoA + H+ | cytosol | - | k141_24_26 | -
HACD26i: 3 hydroxyacyl CoA dehydrogenase  3 oxo  5Z  tetradecenyl CoA | 3-hydroxy-(5Z)-dodecenoyl-CoA + NAD+ => 3 oxo 5Z tetradecenyl CoA + H+ + NADH | cytosol | - | k141_24_26 | -
HACD31i: 3 hydroxyacyl CoA dehydrogenase  3 oxo  5Z 8Z  tetradec dienyl CoA | S 3 hydroxy 5Z 8Z tetradecedienyl CoA + NAD+ => 3 oxo 5Z 8Z tetradec dienyl CoA + H+ + NADH | cytosol | - | k141_24_26 | -
KAT31: Acetyl CoA C acyltransferase  cis cis dodedec 3 6 dienoyl CoA | 3 oxo 5Z 8Z tetradec dienyl CoA + CoA => Acetyl-CoA + Cis cis dodedec 3 6 dienoyl CoA | cytosol | - | - | -
23CTI3: Cis trans isomerization  cis trans isomerization  3Z 6Z dodec dienoyl CoA | Cis cis dodedec 3 6 dienoyl CoA => Trans cis dodedec 2 6 dienoyl CoA | cytosol | - | k141_24_26 | -
HACD32i: 3 hydroxyacyl CoA dehydrogenase  3 oxo  6Z  dodedecenyl CoA | S 3 hydroxy 6Z dodedecenyl CoA + NAD+ => 3 oxo 6Z dodedecenyl CoA + H+ + NADH | cytosol | - | k141_24_26 | -
KAT32: Acetyl CoA C acyltransferase  4 cis decenoyl CoA | 3 oxo 6Z dodedecenyl CoA + CoA => Acetyl-CoA + 4 cis decenoyl CoA | cytosol | - | - | -
HACD33i: 3 hydroxyacyl CoA dehydrogenase  3 oxo  4Z  decenyl CoA | 3 Hydroxy 4Z decenoyl CoA + NAD+ => 3 oxo 4Z decenoyl CoA + H+ + NADH | cytosol | - | k141_24_26 | -
HMR_0260: Palmitoyl Coenzyme A Hydrolase | H2O + Vaccenyl coenzyme A => CoA + H+ + Vaccenic acid | cytosol | - | k141_63_125 | -
MCD: Malonyl-CoA Decarboxylase cytoplasmic | H+ + Malonyl CoA => Acetyl-CoA + CO2 | cytosol | 4.1.1.9 | k141_3_7 and k141_3_8 | -
PLCD | H2O + Phosphatidyl 1D myo inositol => 1,2-Diacyl-sn-glycerol (dihexadecanoyl, n-C16:0) + H+ + 1D-myo-Inositol 1-phosphate | cytosol | - | - | -
FACOAE50: Fatty acid CoA thioesterase  pentanoate | H2O + Pentanoyl-CoA => CoA + H+ + Pentanoate | cytosol | - | k141_63_125 | -
FACOAL50i: Fatty acid  CoA ligase  pentanoate | ATP + CoA + Pentanoate => AMP + Diphosphate + Pentanoyl-CoA | cytosol | - | - | -
FACOAE70: Fatty acid CoA thioesterase  heptanoate | H2O + Heptanoyl-COA => CoA + H+ + Heptanoate | cytosol | - | k141_63_125 | -
FACOAL_70_c: Acyl-CoA synthetase (7:0) | ATP + CoA + Heptanoate => AMP + Heptanoyl-COA + Diphosphate | cytosol | - | k141_67_44 | -

Genes: k141_24_26, k141_25_11, k141_63_125, k141_37_42, k141_61_4, k141_67_44, k141_77_24, k141_79_51, k141_3_9, k141_54_55, k141_3_7, k141_3_8